One subsystem of target_model_Cluster23_nrps_ladderane (kaist-sbml/gem), a genome-scale metabolic model of an organism or community that the file does not name: 3 reactions and 4 genes.

1. L-threo-3-methylaspartate carboxy-aminomethylmutase
   L-Glutamate <=> L-threo-3-Methylaspartate  (cytoplasm)
   Genes: SVEN_RS29825

2. 2-Phosphoglycolate phosphohydrolase
   2-phosphonatoglycolate(3-) + H2O <=> Glycolate + Phosphate  (cytoplasm)
   Genes: SVEN_RS18365 or SVEN_RS19900

3. formate:NAD+ oxidoreductase
   NAD+ + Formate <=> NADH + CO2  (cytoplasm)
   Genes: SVEN_RS32340

Subsystem: Glyoxylate and dicarboxylate metabolism